A KEGG organism pathway
Organism: Alligator mississippiensis (American alligator) (Eukaryotes > Animals > Reptiles > Crocodylia) (part 11 of 14)
Genes are placed on KEGG's reference pathway by orthology. The organism may not use every step.

## Further reactions
* N-Acylsphingosine <=> Galactosylceramide. Galactosylceramide + H2O <=> D-Galactose + N-Acylsphingosine (R03617, EC 3.2.1.46). Catalysed by galactosylceramidase: GALC.
* Galactosylceramide <=> GM4. Galactosylceramide + N-Acetylneuraminate <=> GM4 + H2O (R04018, EC 3.2.1.18). Catalysed by sialidase-1: NEU1 (102572868); sialidase-2/3/4: NEU2 (102568989), NEU3 (102569051), NEU4 (102576933).
* Galactosylceramide <=> Sulfatide. Sulfatide + H2O <=> Galactosylceramide + Sulfate (R04856, EC 3.1.6.8). Catalysed by arylsulfatase A: ARSA (106739791).
* N-Acylsphingosine <=> Ceramide 1-phosphate. Ceramide 1-phosphate + H2O <=> N-Acylsphingosine + Orthophosphate (R06522, EC 3.1.3.4). Catalysed by phospholipid phosphatase: PLPP1, TUBB4A, PLPP3, PLPP2; sphingosine-1-phosphate phosphatase 1: SGPP1; sphingosine-1-phosphate phosphotase 2: SGPP2.
* N-Acylsphingosine <=> Sphingomyelin. N-Acylsphingosine + Phosphatidylcholine <=> Sphingomyelin + 1,2-Diacyl-sn-glycerol (R08969, EC 2.7.8.27). Catalysed by sphingomyelin synthase / ceramide phosphoethanolamine synthase / phosphatidylethanolamine phospholipase C: SGMS1 (102560347), SGMS2 (102561422).
* S-(Hydroxymethyl)glutathione <=> S-Formylglutathione. S-(Hydroxymethyl)glutathione + NAD+ <=> S-Formylglutathione + NADH + H+ (R06983, EC 1.1.1.284). Catalysed by S-(hydroxymethyl)glutathione dehydrogenase / alcohol dehydrogenase: 106737174.
* S-Formylglutathione <=> Formate. S-Formylglutathione + H2O <=> Formate + Glutathione (R00527, EC 3.1.2.12). Catalysed by S-formylglutathione hydrolase: ESD (102568590).
* (GlcNAc)2 (Man)5 (Asn)1 <=> (GlcNAc)3 (Man)5 (Asn)1. UDP-N-acetyl-D-glucosamine + G00012 <=> UDP + G00013 (R05983, EC 2.4.1.101). Catalysed by alpha-1,3-mannosyl-glycoprotein beta-1,2-N-acetylglucosaminyltransferase: MGAT1 (102566676).
* (GalNAc)2 (GlcA)1 (S)2 <=> DWA-2. G12336 + H2O <=> DWA-2 + N-Acetylgalactosamine 4-sulfate (R07825, EC 3.2.1.35). Catalysed by hyaluronoglucosaminidase: HYAL3, 102574610, HYAL1, HYAL4, HYAL2, SPAM1.
* Molybdoenzyme molybdenum cofactor <=> Thio-molybdenum cofactor. Molybdoenzyme molybdenum cofactor + L-Cysteine + Reduced acceptor + H+ <=> Thio-molybdenum cofactor + L-Alanine + H2O + Acceptor (R11583, EC 2.8.1.9). Catalysed by molybdenum cofactor sulfurtransferase: MOCOS (102570986).
* Dopamine <=> 3,4-Dihydroxyphenylacetaldehyde. Dopamine + H2O + Oxygen <=> 3,4-Dihydroxyphenylacetaldehyde + Ammonia + Hydrogen peroxide (R04300, EC 1.4.3.21, 1.4.3.4). Catalysed by monoamine oxidase: MAOA, MAOB; primary-amine oxidase: AOC3, 102576651, 106737122.
* Dopamine <=> 3-Methoxytyramine. S-Adenosyl-L-methionine + Dopamine <=> S-Adenosyl-L-homocysteine + 3-Methoxytyramine (R04301, EC 2.1.1.6). Catalysed by catechol O-methyltransferase: TOMT (102563918), COMT (102575397).
* 3-Methoxytyramine <=> 3-Methoxy-4-hydroxyphenylacetaldehyde. 3-Methoxytyramine + H2O + Oxygen <=> 3-Methoxy-4-hydroxyphenylacetaldehyde + Hydrogen peroxide + Ammonia (R04890, EC 1.4.3.4). Catalysed by monoamine oxidase: MAOA, MAOB.
* 3-Methoxy-4-hydroxyphenylacetaldehyde <=> Homovanillate. 3-Methoxy-4-hydroxyphenylacetaldehyde + NAD+ + H2O <=> Homovanillate + NADH + H+ (R04888, EC 1.2.1.5). Catalysed by aldehyde dehydrogenase (NAD(P)+): 102560126, ALDH3B1, 102560807.
* Homovanillate <=> 3,4-Dihydroxyphenylacetate. S-Adenosyl-L-methionine + 3,4-Dihydroxyphenylacetate <=> S-Adenosyl-L-homocysteine + Homovanillate (R03304, EC 2.1.1.6). Catalysed by catechol O-methyltransferase: TOMT, COMT.
* 3-Methoxy-4-hydroxyphenylacetaldehyde <=> Homovanillate. 3-Methoxy-4-hydroxyphenylacetaldehyde + NADP+ + H2O <=> Homovanillate + NADPH + H+ (R04889, EC 1.2.1.5). Catalysed by aldehyde dehydrogenase (NAD(P)+): 102560126, ALDH3B1, 102560807.
* gamma-L-Glutamyl-L-cysteine <=> 5-Oxoproline + L-Cysteine (R02743, EC 4.3.2.9). Catalysed by gamma-glutamylcyclotransferase: GGCT (102567732).
* 5-Oxoproline <=> L-Glutamate. ATP + 5-Oxoproline + 2 H2O <=> ADP + Orthophosphate + L-Glutamate (R00251, EC 3.5.2.9). Catalysed by 5-oxoprolinase (ATP-hydrolysing): OPLAH (102558727).
* Propanoate <=> Propanoyl-CoA. ATP + Propanoate + CoA <=> AMP + Diphosphate + Propanoyl-CoA (R00925, EC 6.2.1.1, 6.2.1.17). Catalysed by acetyl-CoA synthetase: ACSS2, 102576041, ACSS1; propionyl-CoA synthetase: ACSS3 (102560022).
* D-Tagatose 6-phosphate <=> D-Tagatose 1,6-bisphosphate. D-Tagatose 6-phosphate + ATP <=> D-Tagatose 1,6-bisphosphate + ADP (R03236, EC 2.7.1.11). Catalysed by 6-phosphofructokinase 1: PFKP, PFKL, PFKM.
* D-Tagatose 6-phosphate <=> D-Tagatose 1,6-bisphosphate. CTP + D-Tagatose 6-phosphate <=> CDP + D-Tagatose 1,6-bisphosphate (R03237, EC 2.7.1.11). Catalysed by 6-phosphofructokinase 1: PFKP, PFKL, PFKM.
* D-Tagatose 6-phosphate <=> D-Tagatose 1,6-bisphosphate. UTP + D-Tagatose 6-phosphate <=> UDP + D-Tagatose 1,6-bisphosphate (R03238, EC 2.7.1.11). Catalysed by 6-phosphofructokinase 1: PFKP, PFKL, PFKM.
* D-Tagatose 6-phosphate <=> D-Tagatose 1,6-bisphosphate. ITP + D-Tagatose 6-phosphate <=> IDP + D-Tagatose 1,6-bisphosphate (R03239, EC 2.7.1.11). Catalysed by 6-phosphofructokinase 1: PFKP, PFKL, PFKM.
* D-myo-Inositol 1,4,5-trisphosphate <=> 1D-myo-Inositol 1,4-bisphosphate. D-myo-Inositol 1,4,5-trisphosphate + H2O <=> 1D-myo-Inositol 1,4-bisphosphate + Orthophosphate (R03394, EC 3.1.3.56). Catalysed by inositol polyphosphate 5-phosphatase INPP5A: INPP5A; inositol polyphosphate 5-phosphatase INPP5J/K: INPP5K, INPP5J.
* 1D-myo-Inositol 1,4-bisphosphate <=> myo-Inositol 4-phosphate. 1D-myo-Inositol 1,4-bisphosphate + H2O <=> myo-Inositol 4-phosphate + Orthophosphate (R03393, EC 3.1.3.57). Catalysed by inositol polyphosphate 1-phosphatase: INPP1.
* myo-Inositol 4-phosphate <=> myo-Inositol. myo-Inositol 4-phosphate + H2O <=> myo-Inositol + Orthophosphate (R01186, EC 3.1.3.25). Catalysed by myo-inositol-1(or 4)-monophosphatase: IMPA1, IMPA2.
* 1D-myo-Inositol 1,3,4,5-tetrakisphosphate <=> 1D-myo-Inositol 1,3,4-trisphosphate. ATP + 1D-myo-Inositol 1,3,4-trisphosphate <=> ADP + 1D-myo-Inositol 1,3,4,5-tetrakisphosphate (R03428, EC 2.7.1.159). Catalysed by inositol-1,3,4-trisphosphate 5/6-kinase / inositol-tetrakisphosphate 1-kinase: ITPK1, 109280689.
* D-myo-Inositol 1,4,5-trisphosphate <=> 1D-myo-Inositol 1,4,5,6-tetrakisphosphate. ATP + D-myo-Inositol 1,4,5-trisphosphate <=> ADP + 1D-myo-Inositol 1,4,5,6-tetrakisphosphate (R05800, EC 2.7.1.151). Catalysed by inositol-polyphosphate multikinase: IPMK.
* 1D-myo-Inositol 1,4,5,6-tetrakisphosphate <=> 1D-myo-Inositol 1,3,4,5,6-pentakisphosphate. ATP + 1D-myo-Inositol 1,4,5,6-tetrakisphosphate <=> ADP + 1D-myo-Inositol 1,3,4,5,6-pentakisphosphate (R05801, EC 2.7.1.151). Catalysed by inositol-polyphosphate multikinase: IPMK.
* Putrescine <=> 4-Aminobutyraldehyde. Putrescine + Oxygen + H2O <=> 4-Aminobutyraldehyde + Ammonia + Hydrogen peroxide (R01151, EC 1.4.3.22). Catalysed by diamine oxidase: AOC1.
* 4-Aminobutyraldehyde <=> 4-Aminobutanoate. 4-Aminobutyraldehyde + NADP+ + H2O <=> 4-Aminobutanoate + NADPH + H+ (R01986, EC 1.2.1.3). Catalysed by aldehyde dehydrogenase (NAD+): ALDH3A2, ALDH16A1, ALDH2; aldehyde dehydrogenase family 9 member A1: ALDH9A1; aldehyde dehydrogenase family 7 member A1: ALDH7A1.
* 4-Aminobutyraldehyde <=> 4-Aminobutanoate. 4-Aminobutyraldehyde + NAD+ + H2O <=> 4-Aminobutanoate + NADH + H+ (R02549, EC 1.2.1.3). Catalysed by aldehyde dehydrogenase (NAD+): ALDH3A2, ALDH16A1, ALDH2; aldehyde dehydrogenase family 9 member A1: ALDH9A1; aldehyde dehydrogenase family 7 member A1: ALDH7A1.
* N-Methylputrescine <=> 1-Methylpyrrolinium. N-Methylputrescine + Oxygen + H+ <=> 1-Methylpyrrolinium + Hydrogen peroxide + Ammonia (R04027, EC 1.4.3.21). Catalysed by primary-amine oxidase: AOC3, 102576651, 106737122.
* Spermidine <=> Spermine. S-Adenosylmethioninamine + Spermidine <=> 5'-Methylthioadenosine + Spermine (R02869, EC 2.5.1.22). Catalysed by spermine synthase: SMS (102559699).
* 5-Hydroxy-L-tryptophan <=> 5-Hydroxy-N-formylkynurenine. 5-Hydroxy-L-tryptophan + Oxygen <=> 5-Hydroxy-N-formylkynurenine (R02702, EC 1.13.11.52). Catalysed by indoleamine 2,3-dioxygenase: 106739382.
* 5-Hydroxy-N-formylkynurenine <=> 5-Hydroxykynurenine. 5-Hydroxy-N-formylkynurenine + H2O <=> 5-Hydroxykynurenine + Formate (R04911, EC 3.5.1.9). Catalysed by arylformamidase: AFMID.
* L-Noradrenaline <=> 3,4-Dihydroxymandelaldehyde. L-Noradrenaline + H2O + Oxygen <=> 3,4-Dihydroxymandelaldehyde + Ammonia + Hydrogen peroxide (R02532, EC 1.4.3.4). Catalysed by monoamine oxidase: MAOA, MAOB.
* 3,4-Dihydroxymandelaldehyde <=> L-Adrenaline. L-Adrenaline + H2O + Oxygen <=> 3,4-Dihydroxymandelaldehyde + Methylamine + Hydrogen peroxide (R02919, EC 1.4.3.4). Catalysed by monoamine oxidase: MAOA, MAOB.
* L-Adrenaline <=> L-Metanephrine. S-Adenosyl-L-methionine + L-Adrenaline <=> S-Adenosyl-L-homocysteine + L-Metanephrine (R02920, EC 2.1.1.6). Catalysed by catechol O-methyltransferase: TOMT, COMT.
* L-Metanephrine <=> 3-Methoxy-4-hydroxyphenylglycolaldehyde. L-Metanephrine + H2O + Oxygen <=> 3-Methoxy-4-hydroxyphenylglycolaldehyde + Hydrogen peroxide + Methylamine (R04894, EC 1.4.3.4). Catalysed by monoamine oxidase: MAOA, MAOB.
* 3-Methoxy-4-hydroxyphenylglycolaldehyde <=> 3-Methoxy-4-hydroxymandelate. 3-Methoxy-4-hydroxyphenylglycolaldehyde + NAD+ + H2O <=> 3-Methoxy-4-hydroxymandelate + NADH + H+ (R04891, EC 1.2.1.5). Catalysed by aldehyde dehydrogenase (NAD(P)+): 102560126, ALDH3B1, 102560807.
* 3-Methoxy-4-hydroxyphenylglycolaldehyde <=> 3-Methoxy-4-hydroxymandelate. 3-Methoxy-4-hydroxyphenylglycolaldehyde + NADP+ + H2O <=> 3-Methoxy-4-hydroxymandelate + NADPH + H+ (R04892, EC 1.2.1.5). Catalysed by aldehyde dehydrogenase (NAD(P)+): 102560126, ALDH3B1, 102560807.
* 3,4-Dihydroxymandelaldehyde <=> 3,4-Dihydroxyphenylethyleneglycol. 3,4-Dihydroxyphenylethyleneglycol + NAD+ <=> 3,4-Dihydroxymandelaldehyde + NADH + H+ (R04880, EC 1.1.1.1). Catalysed by S-(hydroxymethyl)glutathione dehydrogenase / alcohol dehydrogenase: 106737174; alcohol dehydrogenase 1/7: ADH1C, ADH5; alcohol dehydrogenase 4: ADH4.
* 3,4-Dihydroxyphenylethyleneglycol <=> 3-Methoxy-4-hydroxyphenylethyleneglycol. S-Adenosyl-L-methionine + 3,4-Dihydroxyphenylethyleneglycol <=> S-Adenosyl-L-homocysteine + 3-Methoxy-4-hydroxyphenylethyleneglycol (R04881, EC 2.1.1.6). Catalysed by catechol O-methyltransferase: TOMT, COMT.
* 3,4-Dihydroxymandelaldehyde <=> 3,4-Dihydroxymandelate. 3,4-Dihydroxymandelaldehyde + NAD+ + H2O <=> 3,4-Dihydroxymandelate + NADH + H+ (R04882, EC 1.2.1.5). Catalysed by aldehyde dehydrogenase (NAD(P)+): 102560126, ALDH3B1, 102560807.
* 3,4-Dihydroxymandelate <=> 3-Methoxy-4-hydroxymandelate. S-Adenosyl-L-methionine + 3,4-Dihydroxymandelate <=> S-Adenosyl-L-homocysteine + 3-Methoxy-4-hydroxymandelate (R04887, EC 2.1.1.6). Catalysed by catechol O-methyltransferase: TOMT, COMT.
* 3,4-Dihydroxymandelaldehyde <=> 3,4-Dihydroxymandelate. 3,4-Dihydroxymandelaldehyde + NADP+ + H2O <=> 3,4-Dihydroxymandelate + NADPH + H+ (R04883, EC 1.2.1.5). Catalysed by aldehyde dehydrogenase (NAD(P)+): 102560126, ALDH3B1, 102560807.
* L-Noradrenaline <=> L-Normetanephrine. S-Adenosyl-L-methionine + L-Noradrenaline <=> S-Adenosyl-L-homocysteine + L-Normetanephrine (R02534, EC 2.1.1.6). Catalysed by catechol O-methyltransferase: TOMT, COMT.
* L-Normetanephrine <=> 3-Methoxy-4-hydroxyphenylglycolaldehyde. L-Normetanephrine + H2O + Oxygen <=> 3-Methoxy-4-hydroxyphenylglycolaldehyde + Ammonia + Hydrogen peroxide (R04893, EC 1.4.3.4). Catalysed by monoamine oxidase: MAOA, MAOB.
* L-Glutamate 5-semialdehyde <=> L-Glutamate. L-Glutamate 5-semialdehyde + NAD+ + H2O <=> L-Glutamate + NADH + H+ (R00245, EC 1.2.1.88). Catalysed by 1-pyrroline-5-carboxylate dehydrogenase: ALDH4A1.
* 3'-Phosphoadenylyl sulfate <=> Adenylyl sulfate. 3'-Phosphoadenylyl sulfate + H2O <=> Adenylyl sulfate + Orthophosphate (R00508, EC 3.1.3.7). Catalysed by 3'(2'), 5'-bisphosphate nucleotidase: BPNT1 (102564764); Golgi-resident PAP phosphatase: BPNT2 (102561192).
* D-Galactose <=> Galactitol. D-Galactose + NADH + H+ <=> Galactitol + NAD+ (R01093, EC 1.1.1.21). Catalysed by aldehyde reductase: 102567910, AKR1B1.
* D-Galactose <=> Galactitol. D-Galactose + NADPH + H+ <=> Galactitol + NADP+ (R01095, EC 1.1.1.21). Catalysed by aldehyde reductase: 102567910, AKR1B1.
* UDP-alpha-D-galactose <=> Lactose. UDP-alpha-D-galactose + D-Glucose <=> UDP + Lactose (R00503, EC 2.4.1.22). Catalysed by beta-1,4-galactosyltransferase 1: B4GALT1; beta-1,4-galactosyltransferase 2: B4GALT2.
* Lactose <=> alpha-D-Glucose + D-Galactose. Lactose + H2O <=> alpha-D-Glucose + D-Galactose (R01678, EC 3.2.1.108, 3.2.1.23). Catalysed by lactase-phlorizin hydrolase: LCT (102576031); beta-galactosidase: GLB1.
* Raffinose <=> Sucrose. Raffinose + H2O <=> D-Galactose + Sucrose (R01103, EC 3.2.1.22). Catalysed by alpha-galactosidase: GLA (102565208).
* Melibiose <=> D-Glucose. Melibiose + H2O <=> D-Galactose + D-Glucose (R01101, EC 3.2.1.22). Catalysed by alpha-galactosidase: GLA.
* D-Gal alpha 1->6D-Gal alpha 1->6D-Glucose <=> D-Galactose. D-Gal alpha 1->6D-Gal alpha 1->6D-Glucose + H2O <=> D-Galactose + Melibiose (R05549, EC 3.2.1.22). Catalysed by alpha-galactosidase: GLA.
* Raffinose <=> Stachyose. Stachyose + H2O <=> Raffinose + D-Galactose (R03634, EC 3.2.1.22). Catalysed by alpha-galactosidase: GLA.
* 1-Alkyl-2-acylglycerol <=> 1-Alkyl-2-acylglycerophosphoethanolamine. CDP-ethanolamine + 1-Alkyl-2-acylglycerol <=> CMP + 1-Alkyl-2-acylglycerophosphoethanolamine (R06364, EC 2.7.8.1). Catalysed by ethanolaminephosphotransferase: SELENOI, 106738256; choline/ethanolamine phosphotransferase: CEPT1.
* sn-Glycerol 3-phosphate <=> Glycerone phosphate. sn-Glycerol 3-phosphate + NAD+ <=> Glycerone phosphate + NADH + H+ (R00842, EC 1.1.1.8). Catalysed by glycerol-3-phosphate dehydrogenase (NAD+): GPD1L (102563252), 102571795, GPD1 (102576126).
* sn-Glycerol 3-phosphate <=> Glycerol. ATP + Glycerol <=> ADP + sn-Glycerol 3-phosphate (R00847, EC 2.7.1.30). Catalysed by glycerol kinase: GK (102565176).
* sn-Glycerol 3-phosphate <=> Glycerone phosphate. sn-Glycerol 3-phosphate + FAD <=> Glycerone phosphate + FADH2 (R00848, EC 1.1.5.3). Catalysed by glycerol-3-phosphate dehydrogenase: GPD2 (102562563).
* Acylglycerone phosphate <=> O-Alkylglycerone phosphate. Acylglycerone phosphate + Long-chain alcohol <=> O-Alkylglycerone phosphate + Long-chain acid anion (R04311, EC 2.5.1.26). Catalysed by alkyldihydroxyacetonephosphate synthase: AGPS (102576146).
* 1-Alkyl-2-acetyl-sn-glycerol <=> 2-Acetyl-1-alkyl-sn-glycero-3-phosphocholine. CDP-choline + 1-Alkyl-2-acetyl-sn-glycerol <=> CMP + 2-Acetyl-1-alkyl-sn-glycero-3-phosphocholine (R04321, EC 2.7.8.2). Catalysed by diacylglycerol cholinephosphotransferase: CHPT1; choline/ethanolamine phosphotransferase: CEPT1.
* 2-Acetyl-1-alkyl-sn-glycero-3-phosphocholine <=> 1-Organyl-2-lyso-sn-glycero-3-phosphocholine. Acetyl-CoA + 1-Organyl-2-lyso-sn-glycero-3-phosphocholine <=> CoA + 2-Acetyl-1-alkyl-sn-glycero-3-phosphocholine (R03437, EC 2.3.1.67). Catalysed by lysophosphatidylcholine acyltransferase / lyso-PAF acetyltransferase: LPCAT1 (102561877), LPCAT2 (102574060); lysophospholipid acyltransferase: LPCAT4 (102563556).
* 1-Organyl-2-lyso-sn-glycero-3-phosphocholine <=> 1-Radyl-2-acyl-sn-glycero-3-phosphocholine. Acyl-CoA + 1-Organyl-2-lyso-sn-glycero-3-phosphocholine <=> CoA + 1-Radyl-2-acyl-sn-glycero-3-phosphocholine (R03438, EC 2.3.1.23). Catalysed by lysophosphatidylcholine acyltransferase / lyso-PAF acetyltransferase: LPCAT1, LPCAT2.
* 1-Organyl-2-lyso-sn-glycero-3-phosphocholine <=> 1-Radyl-2-acyl-sn-glycero-3-phosphocholine. 1-Radyl-2-acyl-sn-glycero-3-phosphocholine + H2O <=> 1-Organyl-2-lyso-sn-glycero-3-phosphocholine + Carboxylate (R07387, EC 3.1.1.4). Catalysed by secretory phospholipase A2: 102561536, PLA2G10, 102567178, PLA2G2D, PLA2G1B, 102571295, PLA2G12A, PLA2G3, 102576954, PLA2G12B; phospholipase B1, membrane-associated: PLB1; cytosolic phospholipase A2: PLA2G4A, PLA2G4B, PLA2G4F.1, PLA2G4C, 102571167, 102571708, 102571930, 102572385, PLA2G4E, PLA2G4D, 102573092, PLA2G4F, 106736657; HRAS-like suppressor 3: 102564390, 102569896, PLA2G16, 106737601.
* 2-Acetyl-1-alkyl-sn-glycero-3-phosphocholine <=> 1-Organyl-2-lyso-sn-glycero-3-phosphocholine. 2-Acetyl-1-alkyl-sn-glycero-3-phosphocholine + H2O <=> 1-Organyl-2-lyso-sn-glycero-3-phosphocholine + Acetate (R04452, EC 3.1.1.47). Catalysed by platelet-activating factor acetylhydrolase: PLA2G7 (102560714), PAFAH2 (102575712); platelet-activating factor acetylhydrolase IB subunit alpha: PAFAH1B1 (102572668); platelet-activating factor acetylhydrolase IB subunit beta/gamma: PAFAH1B2 (102570655).
* 1,2-Diacyl-sn-glycerol <=> Phosphatidate. ATP + 1,2-Diacyl-sn-glycerol <=> ADP + Phosphatidate (R02240, EC 2.7.1.107). Catalysed by diacylglycerol kinase (ATP): DGKE (102557784), DGKQ (102557787), DGKH (102558889), DGKB (102565225), DGKA (102569601), DGKK (102571430), DGKD (102571855), DGKG (102572496), DGKZ (102574561), DGKI (106736644).
* N-Acetyl-D-glucosamine 6-phosphate <=> D-Glucosamine 6-phosphate. N-Acetyl-D-glucosamine 6-phosphate + H2O <=> D-Glucosamine 6-phosphate + Acetate (R02059, EC 3.5.1.25). Catalysed by N-acetylglucosamine-6-phosphate deacetylase: AMDHD2 (102573560).
* cis-4-Hydroxy-D-proline <=> 1-Pyrroline-4-hydroxy-2-carboxylate. cis-4-Hydroxy-D-proline + Oxygen <=> 1-Pyrroline-4-hydroxy-2-carboxylate + Hydrogen peroxide (R04221, EC 1.4.3.3). Catalysed by D-amino-acid oxidase: DAO.
* 3-(Methylthio)propanoate <=> 1,2-Dihydroxy-5-(methylthio)pent-1-en-3-one. 1,2-Dihydroxy-5-(methylthio)pent-1-en-3-one + Oxygen <=> 3-(Methylthio)propanoate + Formate + CO (R07363, EC 1.13.11.53). Catalysed by 1,2-dihydroxy-3-keto-5-methylthiopentene dioxygenase: ADI1.
* Ethylene oxide <=> Ethylene glycol. Ethylene oxide + H2O <=> Ethylene glycol (R05842, EC 3.3.2.10). Catalysed by soluble epoxide hydrolase / lipid-phosphate phosphatase: EPHX2 (102558789).
* Phytic acid <=> 1-Diphosinositol pentakisphosphate. ATP + Phytic acid <=> ADP + 1-Diphosinositol pentakisphosphate (R05799, EC 2.7.4.24). Catalysed by inositol-hexakisphosphate/diphosphoinositol-pentakisphosphate 1-kinase: PPIP5K2 (102570807), PPIP5K1 (106737015).
* 1-Diphosinositol pentakisphosphate <=> 1D-myo-Inositol 1,5-bis(diphosphate) 2,3,4,6-tetrakisphosphate. ATP + 1-Diphosinositol pentakisphosphate <=> ADP + 1D-myo-Inositol 1,5-bis(diphosphate) 2,3,4,6-tetrakisphosphate (R10548, EC 2.7.4.21). Catalysed by inositol-hexakisphosphate 5-kinase: IP6K3 (102569096), IP6K2 (102573676), IP6K1 (102576025).
* Phytic acid <=> 5-PP-InsP5. ATP + Phytic acid <=> ADP + 5-PP-InsP5 (R09087, EC 2.7.4.21). Catalysed by inositol-hexakisphosphate 5-kinase: IP6K3, IP6K2, IP6K1.
* 5-PP-InsP5 <=> 1D-myo-Inositol 1,5-bis(diphosphate) 2,3,4,6-tetrakisphosphate. ATP + 5-PP-InsP5 <=> ADP + 1D-myo-Inositol 1,5-bis(diphosphate) 2,3,4,6-tetrakisphosphate (R08964, EC 2.7.4.24). Catalysed by inositol-hexakisphosphate/diphosphoinositol-pentakisphosphate 1-kinase: PPIP5K2, PPIP5K1.
* Calcidiol <=> Secalciferol. Calcidiol + 2 Reduced adrenal ferredoxin + 2 H+ + Oxygen <=> Secalciferol + 2 Oxidized adrenal ferredoxin + H2O (R09516, EC 1.14.15.16). Catalysed by vitamin D3 24-hydroxylase: CYP24A1 (102574966).
* Calcitriol <=> Calcitetrol. Calcitriol + 2 Reduced adrenal ferredoxin + 2 H+ + Oxygen <=> Calcitetrol + 2 Oxidized adrenal ferredoxin + H2O (R09515, EC 1.14.15.16). Catalysed by vitamin D3 24-hydroxylase: CYP24A1.
* 1-Acylglycerol <=> 1-Acyl-sn-glycerol 3-phosphate. ATP + 1-Acylglycerol <=> ADP + 1-Acyl-sn-glycerol 3-phosphate (R02757, EC 2.7.1.94). Catalysed by acylglycerol kinase: AGK (102573457).
* 1-Acylglycerol <=> 1,2-Diacyl-sn-glycerol. Acyl-CoA + 1-Acylglycerol <=> CoA + 1,2-Diacyl-sn-glycerol (R03755, EC 2.3.1.22). Catalysed by 2-acylglycerol O-acyltransferase 3: MOGAT3; 2-acylglycerol O-acyltransferase 2: MOGAT2 (106737648); 2-acylglycerol O-acyltransferase 1: MOGAT1 (102559021).
* 1-Acylglycerol <=> 1,2-Diacyl-sn-glycerol. 2,3-Dehydroacyl-CoA + 1-Acylglycerol <=> CoA + 1,2-Diacyl-sn-glycerol (R03756, EC 2.3.1.22). Catalysed by 2-acylglycerol O-acyltransferase 3: MOGAT3; 2-acylglycerol O-acyltransferase 2: MOGAT2; 2-acylglycerol O-acyltransferase 1: MOGAT1.
* Lactosylceramide <=> Globotriaosylceramide. H2O + Globotriaosylceramide <=> D-Galactose + Lactosylceramide (R05961, EC 3.2.1.22). Catalysed by alpha-galactosidase: GLA.
* Globotriaosylceramide <=> Globoside. H2O + Globoside <=> N-Acetyl-D-galactosamine + Globotriaosylceramide (R05963, EC 3.2.1.52). Catalysed by hexosaminidase: HEXA, HEXB.
* Globoside <=> Galactosylgloboside. UDP-D-galactose + Globoside <=> UDP + Galactosylgloboside (R05964, EC 2.4.1.-). Catalysed by beta-1,3-galactosyltransferase 5: B3GALT5.
* Galactosylgloboside <=> Monosialylgalactosylgloboside. CMP-N-acetylneuraminate + Galactosylgloboside <=> CMP + Monosialylgalactosylgloboside (R05967, EC 2.4.3.2). Catalysed by beta-galactoside alpha-2,3-sialyltransferase (sialyltransferase 4A): ST3GAL1; beta-galactoside alpha-2,3-sialyltransferase (sialyltransferase 4B): ST3GAL2.
* Monosialylgalactosylgloboside <=> V3(NeuAc)2-Gb5Cer. Monosialylgalactosylgloboside + CMP-N-acetylneuraminate <=> V3(NeuAc)2-Gb5Cer + CMP (R13175, EC 2.4.3.8). Catalysed by alpha-N-acetylneuraminate alpha-2,8-sialyltransferase (sialyltransferase 8A): ST8SIA1.
* Globoside <=> IV4-alpha-Gal-Gb4Cer. UDP-D-galactose + Globoside <=> UDP + IV4-alpha-Gal-Gb4Cer (R11376, EC 2.4.1.228). Catalysed by lactosylceramide 4-alpha-galactosyltransferase: A4GALT.
* IV4-alpha-Gal-Gb4Cer <=> NORint. UDP-N-acetyl-D-galactosamine + IV4-alpha-Gal-Gb4Cer <=> UDP + NORint (R11379, EC 2.4.1.79). Catalysed by galactosylgalactosylglucosylceramide beta-D-acetylgalactosaminyltransferase: B3GALNT1.
* NORint <=> NOR2 antigen. UDP-D-galactose + NORint <=> UDP + NOR2 antigen (R11377, EC 2.4.1.228). Catalysed by lactosylceramide 4-alpha-galactosyltransferase: A4GALT.
* GM3 <=> GM2. UDP-N-acetyl-D-galactosamine + GM3 <=> UDP + GM2 (R05939, EC 2.4.1.92). Catalysed by (N-Acetylneuraminyl)-galactosylglucosylceramide N-acetylgalactosaminyltransferase: B4GALNT1 (102576374).
* GM2 <=> GM1. UDP-D-galactose + GM2 <=> UDP + GM1 (R05941, EC 2.4.1.62). Catalysed by ganglioside galactosyltransferase: B3GALT4 (106737709).
* GM1 <=> GD1a. CMP-N-acetylneuraminate + GM1 <=> CMP + GD1a (R05942, EC 2.4.3.2). Catalysed by beta-galactoside alpha-2,3-sialyltransferase (sialyltransferase 4A): ST3GAL1; beta-galactoside alpha-2,3-sialyltransferase (sialyltransferase 4B): ST3GAL2.
* GD1a <=> GT1a. CMP-N-acetylneuraminate + GD1a <=> CMP + GT1a (R05943, EC 2.4.3.-). Catalysed by alpha-N-acetyl-neuraminate alpha-2,8-sialyltransferase (sialyltransferase 8E): ST8SIA5.
* GM2 <=> GM1. GM1 + H2O <=> GM2 + D-Galactose (R06010, EC 3.2.1.23). Catalysed by beta-galactosidase: GLB1.
* GM3 <=> GM2. GM2 + H2O <=> GM3 + N-Acetyl-D-galactosamine (R06004, EC 3.2.1.52). Catalysed by hexosaminidase: HEXA, HEXB.
* GD3 <=> GD2. UDP-N-acetyl-D-galactosamine + GD3 <=> UDP + GD2 (R05946, EC 2.4.1.92). Catalysed by (N-Acetylneuraminyl)-galactosylglucosylceramide N-acetylgalactosaminyltransferase: B4GALNT1.
* GD2 <=> GD1b. UDP-D-galactose + GD2 <=> UDP + GD1b (R05948, EC 2.4.1.62). Catalysed by ganglioside galactosyltransferase: B3GALT4.
* GD1b <=> GT1b. CMP-N-acetylneuraminate + GD1b <=> CMP + GT1b (R05949, EC 2.4.3.2). Catalysed by beta-galactoside alpha-2,3-sialyltransferase (sialyltransferase 4A): ST3GAL1; beta-galactoside alpha-2,3-sialyltransferase (sialyltransferase 4B): ST3GAL2.
* GT1b <=> GQ1b. CMP-N-acetylneuraminate + GT1b <=> CMP + GQ1b (R05950, EC 2.4.99.-). Catalysed by alpha-N-acetyl-neuraminate alpha-2,8-sialyltransferase (sialyltransferase 8E): ST8SIA5.
* GT3 <=> GT2. UDP-N-acetyl-D-galactosamine + GT3 <=> UDP + GT2 (R05952, EC 2.4.1.92). Catalysed by (N-Acetylneuraminyl)-galactosylglucosylceramide N-acetylgalactosaminyltransferase: B4GALNT1.
* GT2 <=> GT1c. UDP-D-galactose + GT2 <=> UDP + GT1c (R05953, EC 2.4.1.62). Catalysed by ganglioside galactosyltransferase: B3GALT4.
* Choline phosphate <=> Choline. Choline phosphate + H2O <=> Choline + Orthophosphate (R06871, EC 3.1.3.75). Catalysed by phosphoethanolamine/phosphocholine phosphatase: PHOSPHO1 (102576418).
* Phosphatidylethanolamine <=> Phosphatidate. Phosphatidylethanolamine + H2O <=> Ethanolamine + Phosphatidate (R02051, EC 3.1.4.4). Catalysed by phospholipase D1/2: PLD1; phospholipase D3/4: 102565685, PLD4, PLD3.
* Phosphatidylethanolamine <=> Phosphatidylserine. Phosphatidylethanolamine + L-Serine <=> Phosphatidylserine + Ethanolamine (R07376, EC 2.7.8.29). Catalysed by phosphatidylserine synthase 2: PTDSS2 (102568801).
* CDP-diacylglycerol <=> Phosphatidylglycerophosphate. CDP-diacylglycerol + sn-Glycerol 3-phosphate <=> CMP + Phosphatidylglycerophosphate (R01801, EC 2.7.8.5). Catalysed by CDP-diacylglycerol---glycerol-3-phosphate 3-phosphatidyltransferase: PGS1 (102559804).
* CDP-diacylglycerol + Phosphatidylglycerol <=> Cardiolipin. Phosphatidylglycerol + CDP-diacylglycerol <=> Cardiolipin + CMP (R02030, EC 2.7.8.41). Catalysed by cardiolipin synthase (CMP-forming): CRLS1 (102563964).
* D-Glucose 6-phosphate <=> D-Glucose. ATP + D-Glucose <=> ADP + D-Glucose 6-phosphate (R00299, EC 2.7.1.1, 2.7.1.2). Catalysed by hexokinase: 102564916, HK1, HK3, HKDC1; glucokinase: GCK.
* D-Glucose 6-phosphate <=> D-Glucose. D-Glucose 6-phosphate + H2O <=> D-Glucose + Orthophosphate (R00303, EC 3.1.3.9). Catalysed by glucose-6-phosphatase: G6PC2, G6PC, G6PC1, G6PC3.
* D-Glucose 6-phosphate <=> D-Fructose 6-phosphate (R00771, EC 5.3.1.9). Catalysed by glucose-6-phosphate isomerase: GPI.
* D-Glucose 6-phosphate <=> 1D-myo-Inositol 3-phosphate (R07324, EC 5.5.1.4). Catalysed by myo-inositol-1-phosphate synthase: ISYNA1 (102557954).
* D-Ornithine <=> 5-Amino-2-oxopentanoic acid. D-Ornithine + H2O + Oxygen <=> 5-Amino-2-oxopentanoic acid + Ammonia + Hydrogen peroxide (R02457, EC 1.4.3.3). Catalysed by D-amino-acid oxidase: DAO.
* Lactosylceramide <=> Glucosylceramide. Lactosylceramide + H2O <=> Glucosylceramide + D-Galactose (R03355, EC 3.2.1.23). Catalysed by beta-galactosidase: GLB1.
* Lactosylceramide <=> GA2. UDP-N-acetyl-D-galactosamine + Lactosylceramide <=> UDP + GA2 (R05938, EC 2.4.1.92). Catalysed by (N-Acetylneuraminyl)-galactosylglucosylceramide N-acetylgalactosaminyltransferase: B4GALNT1.
* GA2 <=> Asialo-GM1. UDP-D-galactose + GA2 <=> UDP + Asialo-GM1 (R05956, EC 2.4.1.62). Catalysed by ganglioside galactosyltransferase: B3GALT4.
* Asialo-GM1 <=> GM1b. CMP-N-acetylneuraminate + Asialo-GM1 <=> CMP + GM1b (R05957, EC 2.4.3.2). Catalysed by beta-galactoside alpha-2,3-sialyltransferase (sialyltransferase 4A): ST3GAL1; beta-galactoside alpha-2,3-sialyltransferase (sialyltransferase 4B): ST3GAL2.
* GM1b <=> GD1c. CMP-N-acetylneuraminate + GM1b <=> CMP + GD1c (R05958). Catalysed by alpha-N-acetyl-neuraminate alpha-2,8-sialyltransferase (sialyltransferase 8E): ST8SIA5.
* Lactosylceramide <=> Lactosylceramide sulfate. 3'-Phosphoadenylyl sulfate + Lactosylceramide <=> Adenosine 3',5'-bisphosphate + Lactosylceramide sulfate (R12960, EC 2.8.2.11). Catalysed by galactosylceramide sulfotransferase: GAL3ST1.
* Lactosylceramide sulfate <=> Gangliotriaosylceramide-II3 sulfate. UDP-N-acetyl-D-galactosamine + Lactosylceramide sulfate <=> UDP + Gangliotriaosylceramide-II3 sulfate (R12962, EC 2.4.1.92). Catalysed by (N-Acetylneuraminyl)-galactosylglucosylceramide N-acetylgalactosaminyltransferase: B4GALNT1.
* Lactosylceramide sulfate <=> Gangliotriaosylceramide-II3 sulfate. Gangliotriaosylceramide-II3 sulfate + H2O <=> Lactosylceramide sulfate + N-Acetyl-D-galactosamine (R12963, EC 3.2.1.52). Catalysed by hexosaminidase: HEXA, HEXB.
* Lactosylceramide <=> Lactosylceramide sulfate. Lactosylceramide sulfate + H2O <=> Lactosylceramide + Sulfate (R12961, EC 3.1.6.8). Catalysed by arylsulfatase A: ARSA.

The pathway described above: Metabolic pathways - Alligator mississippiensis (American alligator)
KEGG pathway amj01100
